One subsystem of matlab (sysbiolux/ISB705MetabolicNetworkModeling), a genome-scale metabolic model of Homo sapiens: 239 reactions and 61 genes (part 1 of 2).

1. Fatty Acyl Coenzyme A Desaturase (N-C18:2CoA -> N-C18:3CoA), EC 1.14.19.1
   Oxygen + H+ + NADH + Alpha-Linolenoyl Coenzyme A => 2 H2O + NAD+ + Stearidonoyl Coenzyme A  (cytosol)
   Genes: FADS2
   Note: for homo sapiens, noted to actually be NADH-cyt b5, using NADH at present NJ

2. Fatty-Acyl Coenzyme A Elongation (N-C20:4CoA), EC 2.3.1.86
   Oxygen + 5 H+ + 4 NADPH + Stearidonoyl Coenzyme A + Malonyl Coenzyme A => 3 H2O + 4 NADP+ + CO2 + CoA + (8Z,11Z,14Z,17Z)-Eicosatetraenoyl Coenzyme A  (cytosol)
   Genes: ELOVL4 or ELOVL6 or ELOVL5 or ELOVL2
   Evidence: PMID 11138005, 15189125
   Note: fatty acid elongation step NJ

3. Fatty Acyl Coenzyme A Desaturase (N-C20:4CoA -> N-C20:5CoA), EC 1.14.19.1
   Oxygen + H+ + NADH + (8Z,11Z,14Z,17Z)-Eicosatetraenoyl Coenzyme A => 2 H2O + NAD+ + Eicosa-5,8,11,14,17-All-Cis-Pentaenoyl Coenzyme A  (cytosol)
   Genes: FADS1
   Note: for homo sapiens, noted to actually be NADH-cyt b5, using NADH at present NJ

4. Fatty-Acyl Coenzyme A Elongation (N-C20:5CoA), EC 2.3.1.86
   Oxygen + 5 H+ + 4 NADPH + Eicosa-5,8,11,14,17-All-Cis-Pentaenoyl Coenzyme A + Malonyl Coenzyme A => 3 H2O + 4 NADP+ + CO2 + CoA + Docosa-7,10,13,16,19-All-Cis-Pentaenoyl Coenzyme A  (cytosol)
   Genes: ELOVL4 or ELOVL6 or ELOVL5 or ELOVL2
   Evidence: PMID 11138005, 15189125
   Note: fatty acid elongation step NJ

5. HMR 2495, EC 2.3.1.199
   Oxygen + H+ + NADPH + Docosa-7,10,13,16,19-All-Cis-Pentaenoyl Coenzyme A => 2 H2O + NADP+ + Cervonyl Coenzyme A  (cytosol)

6. HMR 2484, EC 1.14.19.-
   Oxygen + H+ + NADPH + (8Z,11Z,14Z,17Z)-Eicosatetraenoyl Coenzyme A => 2 H2O + NADP+ + Eicosa-5,8,11,14,17-All-Cis-Pentaenoyl Coenzyme A  (cytosol)
   Genes: FADS2 or FADS1 or FADS3

7. Fatty Acyl Coenzyme A Desaturase (N-C18:2CoA -> N-C18:3CoA), EC 1.14.99.25
   Oxygen + H+ + NADH + Linoleic Coenzyme A => 2 H2O + NAD+ + Gamma-Linolenoyl Coenzyme A  (cytosol)
   Genes: FADS2 or FADS1
   Note: for homo sapiens, noted to actually be NADH-cyt b5, using NADH at present NJ

8. Fatty-Acyl Coenzyme A Elongation (N-C18:3CoA), EC 2.3.1.86
   Oxygen + 5 H+ + 4 NADPH + Gamma-Linolenoyl Coenzyme A + Malonyl Coenzyme A => 3 H2O + 4 NADP+ + CO2 + CoA + Dihomo-Gamma-Linolenyl Coenzyme A  (cytosol)
   Genes: ELOVL4 or ELOVL6 or ELOVL5 or ELOVL2
   Evidence: PMID 11138005, 15189125
   Note: fatty acid elongation step NJ

9. Fatty Acyl Coenzyme A Desaturase (N-C20:3CoA -> N-C20:4CoA), EC 1.14.19.1
   Oxygen + H+ + NADH + Dihomo-Gamma-Linolenyl Coenzyme A => 2 H2O + NAD+ + Arachidonoyl Coenzyme A  (cytosol)
   Genes: FADS1
   Note: for homo sapiens, noted to actually be NADH-cyt b5, using NADH at present NJ

10. Fatty-Acyl Coenzyme A Elongation (N-C20:4CoA), EC 2.3.1.86
   Oxygen + 5 H+ + 4 NADPH + Arachidonoyl Coenzyme A + Malonyl Coenzyme A => 3 H2O + 4 NADP+ + CO2 + CoA + Adrenoyl Coenzyme A  (cytosol)
   Genes: ELOVL4 or ELOVL6 or ELOVL5 or ELOVL2
   Evidence: PMID 11138005, 15189125
   Note: fatty acid elongation step NJ

11. HMR 2393, EC 2.3.1.85
   Oxygen + H+ + NADPH + Adrenoyl Coenzyme A => 2 H2O + NADP+ + (4Z,7Z,10Z,13Z,16Z)-Docosapentaenoyl Coenzyme A  (cytosol)

12. Very-Long-Chain 3-Oxoacyl Coenzyme A Synthase, EC 2.3.1.199
   H+ + Adrenoyl Coenzyme A + Malonyl Coenzyme A => CO2 + CoA + 3-Oxo-Tetracosa-9,12,15,18-All-Cis-Tetraenoyl Coenzyme A  (cytosol)
   Genes: ELOVL5 or ELOVL1 or ELOVL4 or ELOVL3 or ELOVL7 or ELOVL6 or ELOVL2

13. HMR 2380, EC 1.14.19.-
   Oxygen + H+ + NADPH + Dihomo-Gamma-Linolenyl Coenzyme A => 2 H2O + NADP+ + Arachidonoyl Coenzyme A  (cytosol)
   Genes: FADS2 or FADS1 or FADS3

14. Fatty Acyl Coenzyme A Desaturase (N-C22:4CoA -> N-C22:5CoA), EC 1.14.19.1
   H+ + NADH + Oxygen + Adrenoyl Coenzyme A => NAD+ + 2 H2O + (4Z,7Z,10Z,13Z,16Z)-Docosapentaenoyl Coenzyme A  (peroxisome)

15. Fatty Acyl Coenzyme A Desaturase (N-C22:5CoA -> N-C22:6CoA), EC 1.14.19.1
   H+ + NADH + Oxygen + Docosa-7,10,13,16,19-All-Cis-Pentaenoyl Coenzyme A => NAD+ + 2 H2O + Cervonyl Coenzyme A  (peroxisome)

16. Fatty Acyl Coenzyme A Desaturase (N-C24:5CoA -> N-C24:6CoA), EC 1.14.99.25
   Oxygen + H+ + NADH + (9Z,12Z,15Z,18Z,21Z)-Tetracosapentaenoyl Coenzyme A => 2 H2O + NAD+ + Tetracosa-6,9,12,15,18,21-All-Cis-Hexaenoyl Coenzyme A  (cytosol)
   Genes: FADS2
   Note: for homo sapiens, noted to actually be NADH-cyt b5, using NADH at present NJ

17. Fatty Acyl Coenzyme A Synthase (N-C8:0CoA), Lumped Reaction, EC 2.3.1.86
   9 H+ + 6 NADPH + Acetyl Coenzyme A + 3 Malonyl Coenzyme A => 3 H2O + 6 NADP+ + 3 CO2 + 3 CoA + Octanoyl Coenzyme A (N-C8:0 Coenzyme A)  (cytosol)
   Genes: FASN
   Evidence: PMID 11756679, 15507492, 2669958

18. Fatty Acyl Coenzyme A Synthase (N-C10:0CoA), EC 2.3.1.86
   3 H+ + 2 NADPH + Octanoyl Coenzyme A (N-C8:0 Coenzyme A) + Malonyl Coenzyme A => H2O + 2 NADP+ + CO2 + CoA + Decanoyl Coenzyme A (N-C10:0 Coenzyme A)  (cytosol)
   Genes: (FASN) or (FASN and ELOVL6) and (ELOVL5) and (ELOVL2)
   Evidence: PMID 11756679, 15507492, 2669958

19. Fatty-Acyl Coenzyme A Synthase (N-C12:0CoA), EC 2.3.1.86
   3 H+ + 2 NADPH + Malonyl Coenzyme A + Decanoyl Coenzyme A (N-C10:0 Coenzyme A) => H2O + 2 NADP+ + CO2 + CoA + Lauroyl Coenzyme A  (cytosol)
   Genes: (FASN) or (FASN and ELOVL6) and (ELOVL5) and (ELOVL2)
   Evidence: PMID 11756679, 15507492

20. Fatty-Acyl Coenzyme A Synthase (N-C14:0CoA), EC 2.3.1.86
   3 H+ + 2 NADPH + Malonyl Coenzyme A + Lauroyl Coenzyme A => H2O + 2 NADP+ + CO2 + CoA + Myristoyl Coenzyme A  (cytosol)
   Genes: (FASN) or (FASN and ELOVL6) and (ELOVL5) and (ELOVL2)
   Evidence: PMID 11756679, 15507492, 2669958

21. Fatty-Acyl Coenzyme A Synthase (N-C16:0CoA), EC 2.3.1.86
   3 H+ + 2 NADPH + Myristoyl Coenzyme A + Malonyl Coenzyme A => H2O + 2 NADP+ + CO2 + CoA + Palmitoyl Coenzyme A (N-C16:0 Coenzyme A)  (cytosol)
   Genes: (FASN) or (FASN and ELOVL6) and (ELOVL5) and (ELOVL2)
   Evidence: PMID 11756679, 15507492, 2669958

22. Palmitoyl Coenzyme A Desaturase (N-C16:0CoA -> N-C16:1CoA), EC 1.14.19.1
   Oxygen + H+ + NADH + Palmitoyl Coenzyme A (N-C16:0 Coenzyme A) => 2 H2O + NAD+ + Palmitoleyl Coenzyme A  (cytosol)
   Genes: SCD
   Evidence: PMID 14967823
   Note: for homo sapiens, noted to actually be NADH-cyt b5, using NADH at present NJ

23. RE3241, EC 2.3.1.16
   H+ + Palmitoleyl Coenzyme A + Malonyl Coenzyme A => CO2 + CoA + 3-Oxo-Cis-9-Octadecenoyl Coenzyme A  (cytosol)
   Genes: ELOVL4 or ELOVL6 or ELOVL5 or ELOVL2
   Evidence: PMID 10970790

24. RE3242, EC 2.3.1.16
   H+ + NADPH + 3-Oxo-Cis-9-Octadecenoyl Coenzyme A <=> NADP+ + 3(S)-Hydroxy-Cis-9-Octadecenoyl Coenzyme A  (cytosol)
   Evidence: PMID 10970790

25. RE3243, EC 4.2.1.17
   3(S)-Hydroxy-Cis-9-Octadecenoyl Coenzyme A <=> H2O + Trans,Cis-2,9-Octadecadienoyl Coenzyme A  (cytosol)
   Evidence: PMID 10970790, 11567032, 2114179

26. RE3244, EC 5.1.99.4
   H+ + NADPH + Trans,Cis-2,9-Octadecadienoyl Coenzyme A <=> NADP+ + Octadecenoyl Coenzyme A (N-C18:1 Coenzyme A)  (cytosol)
   Evidence: PMID 10970790
   Note: IT - fixed proton

27. Fatty Acyl Coenzyme A Desaturase (N-C18:1CoA -> N-C18:2CoA), EC 1.14.99.25
   Oxygen + H+ + NADH + Octadecenoyl Coenzyme A (N-C18:1 Coenzyme A) => 2 H2O + NAD+ + (6Z,9Z)-Octadecadienoyl Coenzyme A  (cytosol)
   Genes: FADS2
   Note: for homo sapiens, noted to actually be NADH-cyt b5, using NADH at present NJ

28. Very-Long-Chain 3-Oxoacyl Coenzyme A Synthase, EC 2.3.1.199
   H+ + (6Z,9Z)-Octadecadienoyl Coenzyme A + Malonyl Coenzyme A => CO2 + CoA + 3-Oxo-Eicosadienoyl Coenzyme A  (cytosol)
   Genes: ELOVL5 or ELOVL1 or ELOVL4 or ELOVL3 or ELOVL7 or ELOVL6 or ELOVL2
   Evidence: PMID 10970790

29. Very-Long-Chain 3-Oxoacyl Coenzyme A Reductase, EC 1.1.1.330
   H+ + NADPH + 3-Oxo-Eicosadienoyl Coenzyme A => NADP+ + 3(S)-Hydroxy-3-Oxo-Eicosadienoyl Coenzyme A  (cytosol)
   Genes: HSD17B12
   Evidence: PMID 10970790

30. Very-Long-Chain (3R)-3-Hydroxyacyl Coenzyme A Dehydratase, EC 4.2.1.134
   3(S)-Hydroxy-3-Oxo-Eicosadienoyl Coenzyme A => H2O + Trans,Cis-2,8,11-Eicosatrienoyl Coenzyme A  (cytosol)
   Genes: HACD3 or HIGD2A or HACD1 or HACD4 or HACD2
   Evidence: PMID 10970790

31. Very-Long-Chain Enoyl Coenzyme A Reductase, EC 1.3.1.93
   H+ + NADPH + Trans,Cis-2,8,11-Eicosatrienoyl Coenzyme A => NADP+ + 8Z,11Z-Eicosadienoyl Coenzyme A  (cytosol)
   Genes: TECR or TECRL
   Evidence: PMID 10970790

32. HMR 2365, EC 1.14.19.-
   Oxygen + H+ + NADPH + 8Z,11Z-Eicosadienoyl Coenzyme A => 2 H2O + NADP+ + 5Z,8Z,11Z-Eicosatrienoyl Coenzyme A  (cytosol)
   Genes: FADS2 or FADS1 or FADS3

33. RE3224
   H+ + Octadecenoyl Coenzyme A (N-C18:1 Coenzyme A) + Malonyl Coenzyme A => CO2 + CoA + 3-Oxo-11-Cis-Eicosenoyl Coenzyme A  (cytosol)
   Genes: ELOVL4 or ELOVL6 or ELOVL5 or ELOVL2
   Evidence: PMID 10970790

34. RE3227
   H+ + NADPH + 3-Oxo-11-Cis-Eicosenoyl Coenzyme A <=> NADP+ + 3(S)-Hydroxy-11-Cis-Eicosenoyl Coenzyme A  (cytosol)
   Evidence: PMID 10970790

35. RE3228
   3(S)-Hydroxy-11-Cis-Eicosenoyl Coenzyme A <=> H2O + Trans,Cis-2,11-Eicosadienoyl Coenzyme A  (cytosol)
   Evidence: PMID 10970790

36. RE3229
   H+ + NADPH + Trans,Cis-2,11-Eicosadienoyl Coenzyme A <=> NADP+ + 11Z-Eicosenoyl Coenzyme A  (cytosol)
   Evidence: PMID 10970790

37. RE3225
   H+ + Malonyl Coenzyme A + 11Z-Eicosenoyl Coenzyme A => CO2 + CoA + 3-Oxo-13Cis-Docosenoyl Coenzyme A  (cytosol)
   Genes: ELOVL4 or ELOVL6 or ELOVL5 or ELOVL2
   Evidence: PMID 10970790

38. RE3230
   H+ + NADPH + 3-Oxo-13Cis-Docosenoyl Coenzyme A <=> NADP+ + 3(S)-Hydroxy-13Cis-Docosenoyl Coenzyme A  (cytosol)
   Evidence: PMID 10970790

39. RE3231
   3(S)-Hydroxy-13Cis-Docosenoyl Coenzyme A <=> H2O + Trans,Cis-2,13-Docosadienoyl Coenzyme A  (cytosol)
   Evidence: PMID 10970790

40. RE3232
   H+ + NADPH + Trans,Cis-2,13-Docosadienoyl Coenzyme A <=> NADP+ + Docosenoyl Coenzyme A  (cytosol)
   Evidence: PMID 10970790

41. RE3226
   H+ + Malonyl Coenzyme A + Docosenoyl Coenzyme A => CO2 + CoA + 3-Oxo-Cis-15-Tetracosaenoyl Coenzyme A  (cytosol)
   Genes: ELOVL4 or ELOVL6 or ELOVL5 or ELOVL2
   Evidence: PMID 10970790

42. RE3234
   H+ + NADPH + 3-Oxo-Cis-15-Tetracosaenoyl Coenzyme A <=> NADP+ + 3(S)-Hydroxy-Cis-15-Tetracosaenoyl Coenzyme A  (cytosol)
   Evidence: PMID 10970790

43. RE3235, EC 1.1.1.35
   3(S)-Hydroxy-Cis-15-Tetracosaenoyl Coenzyme A <=> H2O + Trans,Cis-2,15-Tetracosadienoyl Coenzyme A  (cytosol)
   Evidence: PMID 10970790

44. RE3236
   H+ + NADPH + Trans,Cis-2,15-Tetracosadienoyl Coenzyme A <=> NADP+ + Cis-15-Tetracosenoyl Coenzyme A  (cytosol)
   Evidence: PMID 10970790

45. RE3237, EC 1.3.99.3
   H2O + Cis-15-Tetracosenoyl Coenzyme A <=> H+ + CoA + Nervonic Acid  (cytosol)

46. Very-Long-Chain 3-Oxoacyl Coenzyme A Synthase, EC 2.3.1.199
   H+ + Cis-15-Tetracosenoyl Coenzyme A + Malonyl Coenzyme A => CO2 + CoA + 3-Oxo-Hexacosenoyl Coenzyme A  (cytosol)
   Genes: ELOVL5 or ELOVL1 or ELOVL4 or ELOVL3 or ELOVL7 or ELOVL6 or ELOVL2
   Evidence: PMID 10970790

47. Very-Long-Chain 3-Oxoacyl Coenzyme A Reductase, EC 1.1.1.330
   H+ + NADPH + 3-Oxo-Hexacosenoyl Coenzyme A => NADP+ + 3(S)-Hydroxy-Hexacosenoyl Coenzyme A  (cytosol)
   Genes: HSD17B12
   Evidence: PMID 10970790

48. Very-Long-Chain (3R)-3-Hydroxyacyl Coenzyme A Dehydratase, EC 4.2.1.134
   3(S)-Hydroxy-Hexacosenoyl Coenzyme A => H2O + Trans,Cis-2,17-Hexacosadienoyl Coenzyme A  (cytosol)
   Genes: HACD3 or HIGD2A or HACD1 or HACD4 or HACD2
   Evidence: PMID 10970790

49. Very-Long-Chain Enoyl Coenzyme A Reductase, EC 1.3.1.93
   H+ + NADPH + Trans,Cis-2,17-Hexacosadienoyl Coenzyme A => NADP+ + 17Z-Hexacosenoyl Coenzyme A  (cytosol)
   Genes: TECR or TECRL
   Evidence: PMID 10970790

50. RE3239, EC 1.3.99.3
   H2O + Docosenoyl Coenzyme A <=> H+ + CoA + 13-Docosenoate  (cytosol)

51. Long-Chain-Fatty-Acid Coenzyme A Ligase, EC 6.2.1.3
   ATP + CoA + 13-Docosenoate => AMP + Diphosphate + Docosenoyl Coenzyme A  (cytosol)
   Genes: ACSL4 or ACSBG1 or ACSL3 or ACSBG2 or SLC27A2 or ACSL1 or ACSL6 or ACSL5

52. RE3238, EC 1.3.99.3
   H2O + 11Z-Eicosenoyl Coenzyme A <=> H+ + CoA + 11-Cis-Eicosenoate  (cytosol)

53. Long-Chain-Fatty-Acid Coenzyme A Ligase, EC 6.2.1.3
   ATP + CoA + 11-Cis-Eicosenoate => AMP + Diphosphate + 11Z-Eicosenoyl Coenzyme A  (cytosol)
   Genes: ACSL4 or ACSBG1 or ACSL3 or ACSBG2 or SLC27A2 or ACSL1 or ACSL6 or ACSL5

54. RE3245C, EC 1.14.18.1
   H2O + Octadecenoyl Coenzyme A (N-C18:1 Coenzyme A) <=> H+ + CoA + Octadecenoate (N-C18:1)  (cytosol)
   Note: IT - fixed proton

55. HMR 2359, EC 1.14.19.-
   Oxygen + H+ + NADPH + Octadecenoyl Coenzyme A (N-C18:1 Coenzyme A) => 2 H2O + NADP+ + (6Z,9Z)-Octadecadienoyl Coenzyme A  (cytosol)
   Genes: FADS2 or FADS1 or FADS3

56. Fatty-Acyl Coenzyme A Synthase (N-C18:0CoA), EC 2.3.1.86
   3 H+ + 2 NADPH + Palmitoyl Coenzyme A (N-C16:0 Coenzyme A) + Malonyl Coenzyme A => H2O + 2 NADP+ + CO2 + CoA + Stearoyl Coenzyme A (N-C18:0 Coenzyme A)  (cytosol)
   Genes: (FASN) or (FASN and ELOVL6) and (ELOVL5) and (ELOVL2)
   Evidence: PMID 11756679, 15507492, 2669958

57. Stearoyl Coenzyme A Desaturase (N-C18:0CoA -> N-C18:1CoA), EC 1.14.19.1
   Oxygen + H+ + NADH + Stearoyl Coenzyme A (N-C18:0 Coenzyme A) => 2 H2O + NAD+ + Octadecenoyl Coenzyme A (N-C18:1 Coenzyme A)  (cytosol)
   Genes: SCD
   Evidence: PMID 14967823
   Note: for homo sapiens, noted to actually be NADH-cyt b5, using NADH at present NJ

58. Stearoyl Coenzyme A Desaturase (N-C18:0CoA -> N-C18:1CoA), EC 1.14.19.1
   Oxygen + H+ + NADH + Stearoyl Coenzyme A (N-C18:0 Coenzyme A) => 2 H2O + NAD+ + 11-Octadecenoyl Coenzyme A  (cytosol)
   Genes: SCD
   Evidence: PMID 14967823
   Note: for homo sapiens, noted to actually be NADH-cyt b5, using NADH at present NJ

59. Fatty Acyl Coenzyme A Desaturase (N-C18:1CoA -> N-C18:2CoA), EC 1.14.19.1
   Oxygen + H+ + NADH + 11-Octadecenoyl Coenzyme A => 2 H2O + NAD+ + (6Z,9Z)-Octadecadienoyl Coenzyme A  (cytosol)
   Genes: FADS2
   Note: for homo sapiens, noted to actually be NADH-cyt b5, using NADH at present NJ

60. Stearoyl Coenzyme A Desaturase (N-C18:0CoA -> N-C18:1CoA), EC 1.14.19.1
   Oxygen + H+ + NADH + Stearoyl Coenzyme A (N-C18:0 Coenzyme A) => 2 H2O + NAD+ + (2E)-Octadecenoyl Coenzyme A  (cytosol)
   Genes: SCD
   Evidence: PMID 14967823
   Note: for homo sapiens, noted to actually be NADH-cyt b5, using NADH at present NJ

61. Fatty Acyl Coenzyme A Desaturase (N-C18:1CoA -> N-C18:2CoA), EC 1.14.99.25
   Oxygen + H+ + NADH + (2E)-Octadecenoyl Coenzyme A => 2 H2O + NAD+ + (6Z,9Z)-Octadecadienoyl Coenzyme A  (cytosol)
   Genes: FADS2
   Note: for homo sapiens, noted to actually be NADH-cyt b5, using NADH at present NJ

62. RE0583C, EC 2.7.4.6
   H+ + NADPH + (2E)-Octadecenoyl Coenzyme A <=> NADP+ + Stearoyl Coenzyme A (N-C18:0 Coenzyme A)  (cytosol)
   Evidence: PMID 10479480

63. Palmitoyl Coenzyme A Hydrolase, EC 3.1.2.2
   H2O + Stearoyl Coenzyme A (N-C18:0 Coenzyme A) <=> H+ + CoA + Octadecanoate (N-C18:0)  (cytosol)
   Genes: ACOT6 or ACOT1 or BAAT
   Evidence: PMID 10092594, 10578051, 16103133, 16940157, 9153233

64. RE0565, EC 2.3.1.199
   H+ + Stearoyl Coenzyme A (N-C18:0 Coenzyme A) + Malonyl Coenzyme A => CO2 + CoA + 3-Oxoeicosanoyl Coenzyme A  (cytosol)
   Genes: ELOVL4 or ELOVL6 or ELOVL5 or ELOVL2
   Evidence: PMID 10479480

65. RE0566
   H+ + NADPH + 3-Oxoeicosanoyl Coenzyme A <=> NADP+ + 3-Hydroxyeicosanoyl Coenzyme A  (cytosol)
   Evidence: PMID 10479480

66. RE0567
   3-Hydroxyeicosanoyl Coenzyme A <=> H2O + (2E)-Eicosenoyl Coenzyme A  (cytosol)
   Evidence: PMID 10479480

67. RE0568
   H+ + NADPH + (2E)-Eicosenoyl Coenzyme A <=> NADP+ + Arachidoyl Coenzyme A  (cytosol)
   Genes: RPL14
   Evidence: PMID 10479480

68. RE0569
   H+ + Arachidoyl Coenzyme A + Malonyl Coenzyme A => CO2 + CoA + 3-Oxodocosanoyl Coenzyme A  (cytosol)
   Genes: ELOVL4 or ELOVL6 or ELOVL5 or ELOVL2
   Evidence: PMID 10479480

69. RE0570, EC 1.1.1.330
   H+ + NADPH + 3-Oxodocosanoyl Coenzyme A <=> NADP+ + 3-Hydroxydocosanoyl Coenzyme A  (cytosol)
   Evidence: PMID 10479480

70. RE0571, EC 4.2.1.134
   3-Hydroxydocosanoyl Coenzyme A <=> H2O + (2E)-Docosenoyl Coenzyme A  (cytosol)
   Evidence: PMID 10479480

71. Very-Long-Chain Enoyl Coenzyme A Reductase, EC 1.3.1.93
   H+ + NADPH + (2E)-Docosenoyl Coenzyme A => NADP+ + Docosanoyl Coenzyme A  (cytosol)
   Genes: TECR or TECRL
   Evidence: PMID 10479480

72. Palmitoyl Coenzyme A Hydrolase, EC 3.1.2.2
   H2O + Docosanoyl Coenzyme A <=> H+ + CoA + Docosanoic Acid  (cytosol)
   Genes: ACOT6 or ACOT1 or BAAT
   Evidence: PMID 10092594, 10578051, 16103133, 16940157, 9153233

73. Very-Long-Chain 3-Oxoacyl Coenzyme A Synthase, EC 2.3.1.199
   H+ + Malonyl Coenzyme A + Docosanoyl Coenzyme A => CO2 + CoA + 3-Oxotetracosanoyl Coenzyme A  (cytosol)
   Genes: ELOVL5 or ELOVL1 or ELOVL4 or ELOVL3 or ELOVL7 or ELOVL6 or ELOVL2
   Evidence: PMID 10479480

74. RE0574, EC 1.1.1.330
   H+ + NADPH + 3-Oxotetracosanoyl Coenzyme A <=> NADP+ + 3-Hydroxytetracosanoyl Coenzyme A  (cytosol)
   Evidence: PMID 10479480

75. RE0575
   3-Hydroxytetracosanoyl Coenzyme A <=> H2O + (2E)-Tetracosenoyl Coenzyme A  (cytosol)
   Evidence: PMID 10479480

76. RE0576
   H+ + NADPH + (2E)-Tetracosenoyl Coenzyme A <=> NADP+ + Tetracosanoyl Coenzyme A  (cytosol)
   Evidence: PMID 10479480

77. Palmitoyl Coenzyme A Hydrolase, EC 3.1.2.2
   H2O + Tetracosanoyl Coenzyme A <=> H+ + CoA + Lignocerate  (cytosol)
   Genes: ACOT6 or ACOT1 or BAAT
   Evidence: PMID 10092594, 10578051, 16103133, 16940157, 9153233

78. Very-Long-Chain 3-Oxoacyl Coenzyme A Synthase, EC 2.3.1.199
   H+ + Tetracosanoyl Coenzyme A + Malonyl Coenzyme A => CO2 + CoA + 3-Oxohexacosyl Coenzyme A  (cytosol)
   Genes: ELOVL5 or ELOVL1 or ELOVL4 or ELOVL3 or ELOVL7 or ELOVL6 or ELOVL2
   Evidence: PMID 18728184, 16036915

79. Very-Long-Chain 3-Oxoacyl Coenzyme A Reductase, EC 1.1.1.330
   H+ + NADPH + 3-Oxohexacosyl Coenzyme A => NADP+ + 3-Hydroxyhexacosanoyl Coenzyme A  (cytosol)
   Genes: HSD17B12

80. Very-Long-Chain (3R)-3-Hydroxyacyl Coenzyme A Dehydratase, EC 4.2.1.134
   3-Hydroxyhexacosanoyl Coenzyme A => H2O + (2E)-Hexacosenoyl Coenzyme A  (cytosol)
   Genes: HACD3 or HIGD2A or HACD1 or HACD4 or HACD2

81. Very-Long-Chain Enoyl Coenzyme A Reductase, EC 1.3.1.93
   H+ + NADPH + (2E)-Hexacosenoyl Coenzyme A => NADP+ + Hexacosanoyl Coenzyme A  (cytosol)
   Genes: TECR or TECRL

82. Palmitoyl Coenzyme A Hydrolase, EC 3.1.2.2
   H2O + Arachidoyl Coenzyme A <=> H+ + CoA + Arachidic Acid  (cytosol)
   Genes: ACOT6 or ACOT1 or BAAT
   Evidence: PMID 10092594, 10578051, 16103133, 16940157, 9153233

83. Stearoyl Coenzyme A 9-Desaturase, EC 1.14.19.1
   Oxygen + H+ + NADPH + Stearoyl Coenzyme A (N-C18:0 Coenzyme A) => 2 H2O + NADP+ + 13Z-Octadecenoyl Coenzyme A  (cytosol)
   Genes: SCD or SCD5

84. Stearoyl Coenzyme A 9-Desaturase, EC 1.14.19.1
   Oxygen + H+ + NADPH + Stearoyl Coenzyme A (N-C18:0 Coenzyme A) => 2 H2O + NADP+ + 11Z-Octadecenoyl Coenzyme A  (cytosol)
   Genes: SCD or SCD5

85. Very-Long-Chain 3-Oxoacyl Coenzyme A Synthase, EC 2.3.1.199
   H+ + Malonyl Coenzyme A + 11Z-Octadecenoyl Coenzyme A => CO2 + CoA + 3-Oxo-13-Cis-Eicosenoyl Coenzyme A  (cytosol)
   Genes: ELOVL5 or ELOVL1 or ELOVL4 or ELOVL3 or ELOVL7 or ELOVL6 or ELOVL2
   Evidence: PMID 10970790

86. Very-Long-Chain 3-Oxoacyl Coenzyme A Reductase, EC 1.1.1.330
   H+ + NADPH + 3-Oxo-13-Cis-Eicosenoyl Coenzyme A => NADP+ + 3(S)-Hydroxy-13-Cis-Eicosenoyl Coenzyme A  (cytosol)
   Genes: HSD17B12
   Evidence: PMID 10970790

87. Very-Long-Chain (3R)-3-Hydroxyacyl Coenzyme A Dehydratase, EC 4.2.1.134
   3(S)-Hydroxy-13-Cis-Eicosenoyl Coenzyme A => H2O + Trans,Cis-2,13-Eicosadienoyl Coenzyme A  (cytosol)
   Genes: HACD3 or HIGD2A or HACD1 or HACD4 or HACD2
   Evidence: PMID 10970790

88. Very-Long-Chain Enoyl Coenzyme A Reductase, EC 1.3.1.93
   H+ + NADPH + Trans,Cis-2,13-Eicosadienoyl Coenzyme A => NADP+ + 13Z-Eicosenoyl Coenzyme A  (cytosol)
   Genes: TECR or TECRL
   Evidence: PMID 10970790

89. Stearoyl Coenzyme A 9-Desaturase, EC 1.14.19.1
   Oxygen + H+ + NADPH + Stearoyl Coenzyme A (N-C18:0 Coenzyme A) => 2 H2O + NADP+ + Octadecenoyl Coenzyme A (N-C18:1 Coenzyme A)  (cytosol)
   Genes: SCD or SCD5 or FADS6

90. Stearoyl Coenzyme A 9-Desaturase, EC 1.14.19.1
   Oxygen + H+ + NADPH + Stearoyl Coenzyme A (N-C18:0 Coenzyme A) => 2 H2O + NADP+ + 9E-Octadecenoic Acid  (cytosol)
   Genes: SCD or SCD5

91. Stearoyl Coenzyme A 9-Desaturase, EC 1.14.19.1
   Oxygen + H+ + NADPH + Stearoyl Coenzyme A (N-C18:0 Coenzyme A) => 2 H2O + NADP+ + 7Z-Octadecenoyl Coenzyme A  (cytosol)
   Genes: SCD or SCD5

92. Very-Long-Chain 3-Oxoacyl Coenzyme A Synthase, EC 2.3.1.199
   H+ + Malonyl Coenzyme A + 7Z-Octadecenoyl Coenzyme A => CO2 + CoA + 3-Oxo-9-Cis-Eicosenoyl Coenzyme A  (cytosol)
   Genes: ELOVL5 or ELOVL1 or ELOVL4 or ELOVL3 or ELOVL7 or ELOVL6 or ELOVL2
   Evidence: PMID 10970790

93. Very-Long-Chain 3-Oxoacyl Coenzyme A Reductase, EC 1.1.1.330
   H+ + NADPH + 3-Oxo-9-Cis-Eicosenoyl Coenzyme A => NADP+ + 3(S)-Hydroxy-9-Cis-Eicosenoyl Coenzyme A  (cytosol)
   Genes: HSD17B12
   Evidence: PMID 10970790

94. Very-Long-Chain (3R)-3-Hydroxyacyl Coenzyme A Dehydratase, EC 4.2.1.134
   3(S)-Hydroxy-9-Cis-Eicosenoyl Coenzyme A => H2O + Trans,Cis-2,9-Eicosadienoyl Coenzyme A  (cytosol)
   Genes: HACD3 or HIGD2A or HACD1 or HACD4 or HACD2
   Evidence: PMID 10970790

95. Very-Long-Chain Enoyl Coenzyme A Reductase, EC 1.3.1.93
   H+ + NADPH + Trans,Cis-2,9-Eicosadienoyl Coenzyme A => NADP+ + 9Z-Eicosenoyl Coenzyme A  (cytosol)
   Genes: TECR or TECRL
   Evidence: PMID 10970790

96. Very-Long-Chain 3-Oxoacyl Coenzyme A Synthase, EC 2.3.1.199
   H+ + Malonyl Coenzyme A + 9Z-Eicosenoyl Coenzyme A => CO2 + CoA + 3-Oxo-11Cis-Docosenoyl Coenzyme A  (cytosol)
   Genes: ELOVL5 or ELOVL1 or ELOVL4 or ELOVL3 or ELOVL7 or ELOVL6 or ELOVL2
   Evidence: PMID 10970790

97. Very-Long-Chain 3-Oxoacyl Coenzyme A Reductase, EC 1.1.1.330
   H+ + NADPH + 3-Oxo-11Cis-Docosenoyl Coenzyme A => NADP+ + 3(S)-Hydroxy-11Cis-Docosenoyl Coenzyme A  (cytosol)
   Genes: HSD17B12
   Evidence: PMID 10970790

98. Very-Long-Chain (3R)-3-Hydroxyacyl Coenzyme A Dehydratase, EC 4.2.1.134
   3(S)-Hydroxy-11Cis-Docosenoyl Coenzyme A => H2O + Trans,Cis-2,11-Docosadienoyl Coenzyme A  (cytosol)
   Genes: HACD3 or HIGD2A or HACD1 or HACD4 or HACD2
   Evidence: PMID 10970790

99. Very-Long-Chain Enoyl Coenzyme A Reductase, EC 1.3.1.93
   H+ + NADPH + Trans,Cis-2,11-Docosadienoyl Coenzyme A => NADP+ + 11Z-Docosenoyl Coenzyme A  (cytosol)
   Genes: TECR or TECRL
   Evidence: PMID 10970790

100. Very-Long-Chain 3-Oxoacyl Coenzyme A Synthase, EC 2.3.1.199
   H+ + Palmitoyl Coenzyme A (N-C16:0 Coenzyme A) + Malonyl Coenzyme A => CO2 + CoA + 3-Oxooctadecanoyl Coenzyme A  (cytosol)
   Genes: ELOVL5 or ELOVL1 or ELOVL4 or ELOVL3 or ELOVL7 or ELOVL6 or ELOVL2
   Evidence: PMID 16564093, 19505953, 17583696, 12032166, 11567032

101. RE0581, EC 1.1.1.2
   H+ + NADPH + 3-Oxooctadecanoyl Coenzyme A <=> NADP+ + 3-Hydroxyoctadecanoyl Coenzyme A  (cytosol)
   Evidence: PMID 10479480

102. Very-Long-Chain (3R)-3-Hydroxyacyl Coenzyme A Dehydratase, EC 4.2.1.134
   3-Hydroxyoctadecanoyl Coenzyme A => H2O + (2E)-Octadecenoyl Coenzyme A  (cytosol)
   Genes: HACD3 or HIGD2A or HACD1 or HACD4 or HACD2
   Evidence: PMID 16564093, 4379659

103. Stearoyl Coenzyme A 9-Desaturase, EC 1.14.19.1
   Oxygen + H+ + NADPH + Palmitoyl Coenzyme A (N-C16:0 Coenzyme A) => 2 H2O + NADP+ + Palmitoleyl Coenzyme A  (cytosol)
   Genes: SCD or SCD5

104. Stearoyl Coenzyme A 9-Desaturase, EC 1.14.19.1
   Oxygen + H+ + NADPH + Palmitoyl Coenzyme A (N-C16:0 Coenzyme A) => 2 H2O + NADP+ + 7Z-Hexadecenoyl Coenzyme A  (cytosol)
   Genes: SCD or SCD5

105. Desaturation of Myristic Acid to 9-Tetradecenoic Acid, EC 1.14.19.1
   Oxygen + H+ + NADH + Myristoyl Coenzyme A => 2 H2O + NAD+ + Tetradecenoyl Coenzyme A (N-C14:1)  (cytosol)
   Genes: FADS2
   Evidence: PMID 10393134
   Note: GPR taken from Recon. Occurs in natural fats, e.g. Cottonseed oil Myristoleic acid is a monounsaturated fatty acid that represent approximately 0.3 - 0.7% of the total fatty acid composition of adipose tissue triacylglycerol in human. (PMID 10393134)

106. Stearoyl Coenzyme A 9-Desaturase, EC 1.14.19.1
   Oxygen + H+ + NADPH + Myristoyl Coenzyme A => 2 H2O + NADP+ + 9E-Tetradecenoyl Coenzyme A  (cytosol)
   Genes: SCD or SCD5

107. Stearoyl Coenzyme A 9-Desaturase, EC 1.14.19.1
   Oxygen + H+ + NADPH + Myristoyl Coenzyme A => 2 H2O + NADP+ + Cis-Myrist-7-Enoyl Coenzyme A  (cytosol)
   Genes: SCD or SCD5

108. Stearoyl Coenzyme A 9-Desaturase, EC 1.14.19.1
   Oxygen + H+ + NADPH + Myristoyl Coenzyme A => 2 H2O + NADP+ + 5Z-Tetradecenoyl Coenzyme A  (cytosol)
   Genes: SCD or SCD5

109. B-Ketoacyl Synthetase (Palmitate, N-C16:0), EC 2.3.1.85
   20 H+ + 14 NADPH + Acetyl Coenzyme A + 7 Malonyl Coenzyme A => 6 H2O + 14 NADP+ + 7 CO2 + 8 CoA + Hexadecanoate (N-C16:0)  (cytosol)
   Genes: (FASN) or (FASN and ELOVL6) and (ELOVL5) and (ELOVL2)
   Evidence: PMID 11756679, 15507492, 2669958

110. Fas180, EC 2.7.1.91
   3 H+ + 2 NADPH + Hexadecanoate (N-C16:0) + Malonyl Coenzyme A => H2O + 2 NADP+ + CO2 + CoA + Octadecanoate (N-C18:0)  (cytosol)
   Evidence: PMID 22041191
   Note: taken from adipocyte model

111. RE0569
   H+ + Malonyl Coenzyme A + Arachidoyl Coenzyme A => CO2 + CoA + 3-Oxodocosanoyl Coenzyme A  (extracellular space)
   Genes: LOXL2
   Evidence: PMID 10479480

112. Carboxylic Acid:Coa Ligase (AMP-Forming), EC 6.2.1.2
   ATP + CoA + Butyrate => AMP + Diphosphate + Butanoyl Coenzyme A  (cytosol)
   Genes: ACSM3 or ACSM2B or ACSM1 or ACSM5 or ACSM2A or ACSM4
   KEGG R00389

113. Butyrate Coenzyme A Ligase, EC 6.2.1.2
   ATP + CoA + Valeric Acid => AMP + Diphosphate + Pentanoyl Coenzyme A  (cytosol)
   Genes: ACSM3 or ACSM2B or ACSM1 or ACSM5 or ACSM2A or ACSM4

114. Butyrate Coenzyme A Ligase, EC 6.2.1.2
   ATP + CoA + Caproic Acid => AMP + Diphosphate + Hexanoyl Coenzyme A (N-C6:0Coenzyme A)  (cytosol)
   Genes: ACSM3 or ACSM2B or ACSM1 or ACSM5 or ACSM2A or ACSM4

115. Butyrate Coenzyme A Ligase, EC 6.2.1.2
   ATP + CoA + Heptylic Acid => AMP + Diphosphate + Heptanoyl Coenzyme A  (cytosol)
   Genes: ACSM3 or ACSM2B or ACSM1 or ACSM5 or ACSM2A or ACSM4

116. Butyrate Coenzyme A Ligase, EC 6.2.1.2
   ATP + CoA + Nonanoic Acid => AMP + Diphosphate + Nonanoyl Coenzyme A  (cytosol)
   Genes: ACSM3 or ACSM2B or ACSM1 or ACSM5 or ACSM2A or ACSM4

117. Butyrate Coenzyme A Ligase, EC 6.2.1.2
   ATP + CoA + Decanoate (N-C10:0) => AMP + Diphosphate + Decanoyl Coenzyme A (N-C10:0 Coenzyme A)  (cytosol)
   Genes: ACSM3 or ACSM2B or ACSM1 or ACSM5 or ACSM2A or ACSM4

118. Butyrate Coenzyme A Ligase, EC 6.2.1.2
   ATP + CoA + Undecylic Acid => AMP + Diphosphate + Undecanoyl Coenzyme A  (cytosol)
   Genes: ACSM3 or ACSM2B or ACSM1 or ACSM5 or ACSM2A or ACSM4

119. Long-Chain-Fatty-Acid Coenzyme A Ligase, EC 6.2.1.3
   ATP + CoA + Dodecanoic Acid => AMP + Diphosphate + Lauroyl Coenzyme A  (cytosol)
   Genes: ACSL4 or ACSBG1 or ACSL3 or ACSBG2 or SLC27A2 or ACSL1 or ACSL6 or ACSL5

120. Long-Chain-Fatty-Acid Coenzyme A Ligase, EC 6.2.1.3
   ATP + CoA + Tridecanoic Acid => AMP + Diphosphate + Tridecanoyl Coenzyme A  (cytosol)
   Genes: ACSL4 or ACSBG1 or ACSL3 or ACSBG2 or SLC27A2 or ACSL1 or ACSL6 or ACSL5

121. Long-Chain-Fatty-Acid Coenzyme A Ligase, EC 6.2.1.3
   ATP + CoA + 9E-Tetradecenoic Acid (N-C14:1) => AMP + Diphosphate + 9E-Tetradecenoyl Coenzyme A  (cytosol)
   Genes: ACSL4 or ACSBG1 or ACSL3 or ACSBG2 or SLC27A2 or ACSL1 or ACSL6 or ACSL5

122. Long-Chain-Fatty-Acid Coenzyme A Ligase, EC 6.2.1.3
   ATP + CoA + 7Z-Tetradecenoic Acid => AMP + Diphosphate + Cis-Myrist-7-Enoyl Coenzyme A  (cytosol)
   Genes: ACSL4 or ACSBG1 or ACSL3 or ACSBG2 or SLC27A2 or ACSL1 or ACSL6 or ACSL5

123. Long-Chain-Fatty-Acid Coenzyme A Ligase, EC 6.2.1.3
   ATP + CoA + 5Z-Tetradecenoic Acid => AMP + Diphosphate + 5Z-Tetradecenoyl Coenzyme A  (cytosol)
   Genes: ACSL4 or ACSBG1 or ACSL3 or ACSBG2 or SLC27A2 or ACSL1 or ACSL6 or ACSL5

124. Long-Chain-Fatty-Acid Coenzyme A Ligase, EC 6.2.1.3
   ATP + CoA + 7Z-Hexadecenoic Acid => AMP + Diphosphate + 7Z-Hexadecenoyl Coenzyme A  (cytosol)
   Genes: ACSL4 or ACSBG1 or ACSL3 or ACSBG2 or SLC27A2 or ACSL1 or ACSL6 or ACSL5

125. Long-Chain-Fatty-Acid Coenzyme A Ligase, EC 6.2.1.3
   ATP + CoA + 10Z-Heptadecenoic Acid => AMP + Diphosphate + 10Z-Heptadecenoyl Coenzyme A  (cytosol)
   Genes: ACSL4 or ACSBG1 or ACSL3 or ACSBG2 or SLC27A2 or ACSL1 or ACSL6 or ACSL5

Subsystem: Fatty acid synthesis